Valine, leucine and isoleucine degradation in an organism or community that the file does not name
Subsystem of GCF_051065075.1 (pascalaldo/bigg_models_data), a genome-scale metabolic model of an organism or community that the file does not name. It holds 3 reactions and 3 genes.
The model file names no subsystems; reactions are grouped by the subsystem or pathway that their identifiers have in BiGG, VMH, KEGG or MetaCyc, so a group may be only a fragment of its pathway.

reaction | equation | compartment | EC | gene rule | PMID
ECOAH9ir: 2 Methylprop 2 enoyl CoA  2 Methylbut 2 enoyl CoA | Trans-2-Methylbut-2-enoyl-CoA + H2O -> (S)-3-Hydroxy-2-methylbutyryl-CoA | cytosol | 4.2.1.17 | CLOINNGCF_051065075_15290 | -
HACD9: 3 hydroxyacyl CoA dehydrogenase  2 Methylacetoacetyl CoA | (S)-3-Hydroxy-2-methylbutyryl-CoA + Nicotinamide adenine dinucleotide <-> 2-Methyl-3-acetoacetyl-CoA + H+ + Nicotinamide adenine dinucleotide - reduced | cytosol | 1.1.1.178, 1.1.1.35 | CLOINNGCF_051065075_13940 | -
MACCOAT: 2-Methylacetyl-CoA thiolase | 2-Methyl-3-acetoacetyl-CoA + Coenzyme A -> Acetyl-CoA + Propanoyl-CoA | cytosol | 2.3.1.16, 2.3.1.9 | CLOINNGCF_051065075_15315 | -